AGORA2 Staphylococcus aureus A5937: Thiamine metabolism
Organism: Staphylococcus aureus A5937
12 reactions and 9 genes.

1. 4-amino-5-hydroxymethyl-2-methylpyrimidine synthetase (AHMMPS)
   5-amino-1-(5-phospho-D-ribosyl)imidazole + H2O => 4-Amino-5-hydroxymethyl-2-methylpyrimidine + glycolaldehyde + 0.5 O2 + phosphate  (cytosol)

2. hydroxymethylpyrimidine kinase (ATP) (HMPK1), EC 2.7.1.49
   4-Amino-5-hydroxymethyl-2-methylpyrimidine + ATP => 4-Amino-2-methyl-5-phosphomethylpyrimidine + ADP + H+  (cytosol)
   Genes: SAFG_RS07060

3. phosphomethylpyrimidine kinase (PMPK), EC 2.7.4.7
   4-Amino-2-methyl-5-phosphomethylpyrimidine + ATP => 2-Methyl-4-amino-5-hydroxymethylpyrimidine diphosphate + ADP  (cytosol)
   Genes: 553565.3.124_18.peg

4. thiamine-phosphate diphosphorylase (TMPPP), EC 2.5.1.3
   2-Methyl-4-amino-5-hydroxymethylpyrimidine diphosphate + 4-Methyl-5-(2-phosphoethyl)-thiazole + H+ => Diphosphate + Thiamin monophosphate  (cytosol)
   Genes: SAFG_RS07050

5. Thiamin Phosphatase (THMP), EC 3.1.3.1, 3.1.3.100, 3.1.3.2
   H2O + Thiamin monophosphate => phosphate + Thiamin  (cytosol)

6. Thiamin Pyrophosphokinase (Ec 2.7.6.2) (TMDPK)
   ATP + Thiamin => AMP + H+ + Thiamine diphosphate  (cytosol)
   Genes: SAFG_RS13985

7. thiaminase (TMN), EC 3.5.99.2
   H2O + Thiamin => 4-Amino-5-hydroxymethyl-2-methylpyrimidine + 4-Methyl-5-(2-hydroxyethyl)-thiazole + H+  (cytosol)
   Genes: SAFG_RS07065

8. hydroxyethylthiazole kinase (HETZK), EC 2.7.1.50
   4-Methyl-5-(2-hydroxyethyl)-thiazole + ATP => 4-Methyl-5-(2-phosphoethyl)-thiazole + ADP + H+  (cytosol)
   Genes: SAFG_RS07055

9. Thiamine-phosphate diphosphorylase (TMPPP_1)
   2-Methyl-4-amino-5-hydroxymethylpyrimidine diphosphate + 4-Methyl-5-[2-(phosphonooxy)ethyl]-1,3-thiazole-2-carboxylate + 2 H+ <=> CO2 + Diphosphate + Thiamin monophosphate  (cytosol)
   Genes: 553565.3.122_5.peg

10. 4-amino-2-methyl-5-phosphomethylpyrimidine synthetase (AMPMS2)
   5-amino-1-(5-phospho-D-ribosyl)imidazole + H2O + NAD+ => 4-Amino-2-methyl-5-phosphomethylpyrimidine + 2 Formate + 3 H+ + NADH  (cytosol)

11. tRNA uracil 4-sulfurtransferase (THII)
   Adenylyl-[ThiS protein] + S-sulfanylcysteine-[IscS protein] + NADPH <=> AMP + HS-[IscS protein] + NADP+ + Thiocarboxy-[ThiS protein]  (cytosol)
   Genes: 553565.3.886_21.peg

12. thiazole phosphate synthesis (THZPSN)
   ATP + L-cysteine + 1-deoxy-D-xylulose 5-phosphate + L-tyrosine => 4-Hydroxy-benzyl alcohol + 4-Methyl-5-(2-phosphoethyl)-thiazole + L-alanine + AMP + CO2 + H2O + H+ + Diphosphate  (cytosol)
   Genes: unknown genes and SAFG_RS08055 and unknown gene